Cardiolipin Biosynthesis CL(16:1(9Z)/20:5(5Z,8Z,11Z,14Z,17Z)/22:5(4Z,7Z,10Z,13Z,16Z)/16:1(9Z)) (SMP0211306)

Organism: Homo sapiens
Category: Metabolite Pathway / Metabolic

Description:
Cardiolipin (CL) is an important component of the inner mitochondrial membrane where it constitutes about 20% of the total lipid composition. It is essential for the optimal function of numerous enzymes that are involved in mitochondrial energy metabolism (Wikipedia). Cardiolipin biosynthesis occurs mainly in the mitochondria, but there also exists an alternative synthesis route for CDP-diacylglycerol that takes place in the endoplasmic reticulum. This second route may supplement this pathway. All membrane-localized enzymes are coloured dark green in the image. First, dihydroxyacetone phosphate (or glycerone phosphate) from glycolysis is used by the cytosolic enzyme glycerol-3-phosphate dehydrogenase [NAD(+)] to synthesize sn-glycerol 3-phosphate. Second, the mitochondrial outer membrane enzyme glycerol-3-phosphate acyltransferase esterifies an acyl-group to the sn-1 position of sn-glycerol 3-phosphate to form 1-acyl-sn-glycerol 3-phosphate (lysophosphatidic acid or LPA). Third, the enzyme 1-acyl-sn-glycerol-3-phosphate acyltransferase converts LPA into phosphatidic acid (PA or 1,2-diacyl-sn-glycerol 3-phosphate) by esterifying an acyl-group to the sn-2 position of the glycerol backbone. PA is then transferred to the inner mitochondrial membrane to continue cardiolipin synthesis. Fourth, magnesium-dependent phosphatidate cytidylyltransferase catalyzes the conversion of PA into CDP-diacylglycerol. Fifth, CDP-diacylglycerol--glycerol-3-phosphate 3-phosphatidyltransferase synthesizes phosphatidylglycerophosphate (PGP). Sixth, phosphatidylglycerophosphatase and protein-tyrosine phosphatase dephosphorylates PGP to form phosphatidylglycerol (PG). Last, cardiolipin synthase catalyzes the synthesis of cardiolipin by transferring a phosphatidyl group from a second CDP-diacylglycerol to PG. It requires a divalent metal cation cofactor.

Reactions among these elements:
1. Dihydroxyacetone phosphate + NADH => Glycerol 3-phosphate + NAD; catalysed by Glycerol-3-phosphate dehydrogenase [NAD(+)], cytoplasmic (GPD1)
2. CDP-DG(16:1(9Z)/20:5(5Z,8Z,11Z,14Z,17Z)) + Glycerol 3-phosphate => PGP(16:1(9Z)/20:5(5Z,8Z,11Z,14Z,17Z)) + Cytidine monophosphate; catalysed by CDP-diacylglycerol--glycerol-3-phosphate 3-phosphatidyltransferase, mitochondrial
3. LysoPA(16:1(9Z)/0:0) + Eicosapentaenoyl-CoA => Coenzyme A + PA(16:1(9Z)/20:5(5Z,8Z,11Z,14Z,17Z)); catalysed by 1-Acyl-sn-glycerol-3-phosphate acyltransferase epsilon

Proteins:
Glycerol-3-phosphate dehydrogenase [NAD(+)], cytoplasmic (GPD1, P21695); 1-Acyl-sn-glycerol-3-phosphate acyltransferase epsilon (AGPAT5, Q9NUQ2); Phosphatidate cytidylyltransferase 2 (CDS2, O95674); CDP-diacylglycerol--glycerol-3-phosphate 3-phosphatidyltransferase, mitochondrial (PGS1, Q32NB8); Phosphatidylglycerophosphatase and protein-tyrosine phosphatase 1 (PTPMT1, Q8WUK0); Cardiolipin synthase (CRLS1, Q9UJA2); Glycerol-3-phosphate acyltransferase

Genes in the diagram:
GPAM

Metabolites:
CDP-DG(16:1(9Z)/20:5(5Z,8Z,11Z,14Z,17Z)); CDP-DG(22:5(4Z,7Z,10Z,13Z,16Z)/16:1(9Z)); Coenzyme A; Cytidine monophosphate; Cytidine triphosphate; Dihydroxyacetone phosphate; Eicosapentaenoyl-CoA; Glycerol 3-phosphate; Hydrogen Ion; LysoPA(16:1(9Z)/0:0); NAD; NADH; PA(16:1(9Z)/20:5(5Z,8Z,11Z,14Z,17Z)); PG(16:0/16:0); PGP(16:1(9Z)/20:5(5Z,8Z,11Z,14Z,17Z)); Phosphate; Pyrophosphate; Water

References:
PMID 16678169, PMID 21173190, PMID 22409430, PMID 16460752, PMID 24549054, PMID 7772607, PMID 14702039, PMID 17974005